A KEGG organism pathway
Organism: Burkholderia cenocepacia J2315 (Prokaryotes > Bacteria > Betaproteobacteria > Burkholderia)
Derived from the reference map by orthology, which does not show that the pathway is active here.

Reaction sequence 1
1) L-Arginine => N2-Succinyl-L-arginine. Succinyl-CoA + L-Arginine <=> CoA + N2-Succinyl-L-arginine (R00832, EC 2.3.1.109). Catalysed by arginine N-succinyltransferase: BCAL1060, BCAL1061.
2) N2-Succinyl-L-arginine => N2-Succinyl-L-ornithine. N2-Succinyl-L-arginine + 2 H2O <=> N2-Succinyl-L-ornithine + CO2 + 2 Ammonia (R04189, EC 3.5.3.23). Catalysed by succinylarginine dihydrolase: astB (BCAL1063).
3) N2-Succinyl-L-ornithine => N-Succinyl-L-glutamate 5-semialdehyde. N2-Succinyl-L-ornithine + 2-Oxoglutarate <=> N-Succinyl-L-glutamate 5-semialdehyde + L-Glutamate (R04217, EC 2.6.1.81). Catalysed by succinylornithine aminotransferase: argM (BCAL1059).
4) N-Succinyl-L-glutamate 5-semialdehyde => N-Succinyl-L-glutamate. N-Succinyl-L-glutamate 5-semialdehyde + NAD+ + H2O <=> N-Succinyl-L-glutamate + NADH + H+ (R05049, EC 1.2.1.71). Catalysed by succinylglutamic semialdehyde dehydrogenase: astD (BCAL1062).
5) N-Succinyl-L-glutamate => L-Glutamate. N-Succinyl-L-glutamate + H2O <=> L-Glutamate + Succinate (R00411, EC 3.5.1.96). Catalysed by succinylglutamate desuccinylase: astE (BCAL1064).

Reaction sequence 2
1) L-Arginine => Agmatine. L-Arginine <=> Agmatine + CO2 (R00566, EC 4.1.1.19). Catalysed by arginine decarboxylase: BCAL2641, adiA (BCAM1112).
2) Agmatine => Putrescine. Agmatine + H2O <=> Putrescine + Urea (R01157, EC 3.5.3.11). Catalysed by agmatinase: speB (BCAL1218), BCAM1812, BCAS0132.
3) New starting compound: S-Adenosyl-L-methionine => S-Adenosylmethioninamine. S-Adenosyl-L-methionine + H+ <=> S-Adenosylmethioninamine + CO2 (R00178, EC 4.1.1.50). Catalysed by S-adenosylmethionine decarboxylase: speD (BCAM2082).
4) S-Adenosylmethioninamine + Putrescine => Spermidine. S-Adenosylmethioninamine + Putrescine <=> 5'-Methylthioadenosine + Spermidine (R01920, EC 2.5.1.16). Catalysed by spermidine synthase: BCAL3390, BCAM2086, BCAS0456.

Reaction sequence 3
1) L-Glutamate => L-Glutamyl 5-phosphate. ATP + L-Glutamate <=> ADP + L-Glutamyl 5-phosphate (R00239, EC 2.7.2.11). Catalysed by glutamate 5-kinase: proB (BCAL3439).
2) L-Glutamyl 5-phosphate => L-Glutamate 5-semialdehyde. L-Glutamate 5-semialdehyde + Orthophosphate + NADP+ <=> L-Glutamyl 5-phosphate + NADPH + H+ (R03313, EC 1.2.1.41). Catalysed by glutamate-5-semialdehyde dehydrogenase: proA (BCAL3370).
3) L-Glutamate 5-semialdehyde <=> (S)-1-Pyrroline-5-carboxylate. L-Glutamate 5-semialdehyde <=> (S)-1-Pyrroline-5-carboxylate + H2O (R03314). Non-enzymatic.
4) (S)-1-Pyrroline-5-carboxylate <=> L-Proline. L-Proline + NADP+ <=> (S)-1-Pyrroline-5-carboxylate + NADPH + H+ (R01251, EC 1.5.1.2). Catalysed by pyrroline-5-carboxylate reductase: BCAL3292.

Reaction sequence 4 (genes listed for only part of it)
1) Putrescine => N-Acetylputrescine. Reaction R01156. No gene is listed for this step.
2) N-Acetylputrescine => N4-Acetylaminobutanal. N-Acetylputrescine + H2O + Oxygen <=> N4-Acetylaminobutanal + Ammonia + Hydrogen peroxide (R04025, EC 1.4.3.4). Catalysed by monoamine oxidase: BCAM0112, BCAM0123.
3) N4-Acetylaminobutanal => 4-Acetamidobutanoate. N4-Acetylaminobutanal + NAD+ + H2O <=> 4-Acetamidobutanoate + NADH + H+ (R05050, EC 1.2.1.3). Catalysed by aldehyde dehydrogenase (NAD+): BCAL1831, BCAL2623, BCAS0138, BCAS0277, BCAS0396.
4) 4-Acetamidobutanoate => 4-Aminobutanoate. Reaction R01987. No gene is listed for this step.

Reaction sequence 5
1) L-Proline => (S)-1-Pyrroline-5-carboxylate. L-Proline + Quinone <=> (S)-1-Pyrroline-5-carboxylate + Hydroquinone (R01253, EC 1.5.5.2). Catalysed by RHH-type transcriptional regulator, proline utilization regulon repressor / proline dehydrogenase / delta 1-pyrroline-5-carboxylate dehydrogenase: putA (BCAL0042).
2) (S)-1-Pyrroline-5-carboxylate <=> L-Glutamate 5-semialdehyde. L-Glutamate 5-semialdehyde <=> (S)-1-Pyrroline-5-carboxylate + H2O (R03314). Non-enzymatic.
3) L-Glutamate 5-semialdehyde => L-Glutamate. L-Glutamate 5-semialdehyde + NADP+ + H2O <=> L-Glutamate + NADPH + H+ (R13148, EC 1.2.1.88). Catalysed by RHH-type transcriptional regulator, proline utilization regulon repressor / proline dehydrogenase / delta 1-pyrroline-5-carboxylate dehydrogenase: putA.

Reaction sequence 6 (genes listed for only part of it)
1) Putrescine => gamma-L-Glutamylputrescine. Reaction R07414. No gene is listed for this step.
2) gamma-L-Glutamylputrescine => gamma-Glutamyl-gamma-aminobutyraldehyde. gamma-L-Glutamylputrescine + H2O + Oxygen <=> gamma-Glutamyl-gamma-aminobutyraldehyde + Ammonia + Hydrogen peroxide (R07415, EC 1.4.3.-). Catalysed by gamma-glutamylputrescine oxidase: BCAL0592, BCAL3362, BCAM0128, puuB (BCAM2096), BCAM2470.
3) gamma-Glutamyl-gamma-aminobutyraldehyde => 4-(L-gamma-Glutamylamino)butanoate. gamma-Glutamyl-gamma-aminobutyraldehyde + NAD+ + H2O <=> 4-(L-gamma-Glutamylamino)butanoate + NADH + H+ (R07417, EC 1.2.1.99). Catalysed by 4-(gamma-glutamylamino)butanal dehydrogenase: puuC (BCAL0603). Alternatively: gamma-Glutamyl-gamma-aminobutyraldehyde + NADP+ + H2O <=> 4-(L-gamma-Glutamylamino)butanoate + NADPH + H+ (R07418, EC 1.2.1.99). Catalysed by 4-(gamma-glutamylamino)butanal dehydrogenase: puuC.
4) 4-(L-gamma-Glutamylamino)butanoate => 4-Aminobutanoate. Reaction R07419. No gene is listed for this step.

Further reactions
(S)-1-Pyrroline-5-carboxylate <=> L-Proline. L-Proline + NAD+ <=> (S)-1-Pyrroline-5-carboxylate + NADH + H+ (R01248, EC 1.5.1.2). Catalysed by pyrroline-5-carboxylate reductase: BCAL3292.
L-Ornithine => Putrescine. L-Ornithine <=> Putrescine + CO2 (R00670, EC 4.1.1.17). Catalysed by ornithine decarboxylase: speF (BCAM1111).
4-Guanidinobutanamide => 4-Guanidinobutanoate. 4-Guanidinobutanamide + H2O <=> 4-Guanidinobutanoate + Ammonia (R03180, EC 3.5.1.4). Catalysed by amidase: BCAL0148, BCAM0538, BCAM0641, amiE (BCAM1315), BCAM1544, BCAM1828.
4-Guanidinobutanoate <=> 4-Aminobutanoate. 4-Guanidinobutanoate + H2O <=> 4-Aminobutanoate + Urea (R01990, EC 3.5.3.7). Catalysed by guanidinobutyrase: AGMAT (BCAM0416), speB (BCAM2482).
Octopine => L-Arginine. Octopine + H2O + Acceptor <=> L-Arginine + Pyruvate + Reduced acceptor (R12707). Catalysed by octopine oxidase subunit A: BCAS0163; octopine oxidase subunit B: BCAS0165.
4-Aminobutyraldehyde => 4-Aminobutanoate. 4-Aminobutyraldehyde + NADP+ + H2O <=> 4-Aminobutanoate + NADPH + H+ (R01986, EC 1.2.1.3). Catalysed by aldehyde dehydrogenase (NAD+): BCAL1831, BCAL2623, BCAS0138, BCAS0277, BCAS0396.
4-Aminobutyraldehyde => 4-Aminobutanoate. 4-Aminobutyraldehyde + NAD+ + H2O <=> 4-Aminobutanoate + NADH + H+ (R02549, EC 1.2.1.3). Catalysed by aldehyde dehydrogenase (NAD+): BCAL1831, BCAL2623, BCAS0138, BCAS0277, BCAS0396.
Putrescine => N-Acetylputrescine. Acetyl-CoA + Putrescine <=> CoA + N-Acetylputrescine (R01154, EC 2.3.1.57). Catalysed by diamine N-acetyltransferase: speG (BCAL0433).
Putrescine => 4-Aminobutyraldehyde. Putrescine + Pyruvate <=> 4-Aminobutyraldehyde + L-Alanine (R08714, EC 2.6.1.113). Catalysed by putrescine---pyruvate transaminase: BCAL0599, BCAL2237, BCAM1978.
Creatinine => N-Methylhydantoin. Creatinine + H2O <=> N-Methylhydantoin + Ammonia (R02922, EC 3.5.4.21). Catalysed by cytosine/creatinine deaminase: codA (BCAM1457).
L-Glutamate 5-semialdehyde => L-Glutamate. L-Glutamate 5-semialdehyde + NAD+ + H2O <=> L-Glutamate + NADH + H+ (R00245, EC 1.2.1.88). Catalysed by RHH-type transcriptional regulator, proline utilization regulon repressor / proline dehydrogenase / delta 1-pyrroline-5-carboxylate dehydrogenase: putA.
(S)-1-Pyrroline-5-carboxylate => L-Glutamate. (S)-1-Pyrroline-5-carboxylate + NAD+ + 2 H2O <=> L-Glutamate + NADH + H+ (R00707, EC 1.2.1.88). Catalysed by RHH-type transcriptional regulator, proline utilization regulon repressor / proline dehydrogenase / delta 1-pyrroline-5-carboxylate dehydrogenase: putA.
L-1-Pyrroline-3-hydroxy-5-carboxylate => Hydroxyproline. Hydroxyproline + NAD+ <=> L-1-Pyrroline-3-hydroxy-5-carboxylate + NADH + H+ (R03291, EC 1.5.1.2). Catalysed by pyrroline-5-carboxylate reductase: BCAL3292.
L-1-Pyrroline-3-hydroxy-5-carboxylate => Hydroxyproline. Hydroxyproline + NADP+ <=> L-1-Pyrroline-3-hydroxy-5-carboxylate + NADPH + H+ (R03293, EC 1.5.1.2). Catalysed by pyrroline-5-carboxylate reductase: BCAL3292.
L-4-Hydroxyglutamate semialdehyde => L-erythro-4-Hydroxyglutamate. L-erythro-4-Hydroxyglutamate + NADH + H+ <=> L-4-Hydroxyglutamate semialdehyde + NAD+ + H2O (R05051, EC 1.2.1.88). Catalysed by RHH-type transcriptional regulator, proline utilization regulon repressor / proline dehydrogenase / delta 1-pyrroline-5-carboxylate dehydrogenase: putA.
L-erythro-4-Hydroxyglutamate => (4R)-4-Hydroxy-2-oxoglutarate. D-Aspartate + (4R)-4-Hydroxy-2-oxoglutarate <=> Oxaloacetate + L-erythro-4-Hydroxyglutamate (R05053, EC 2.6.1.21). Catalysed by D-alanine transaminase: BCAL0705.
L-1-Pyrroline-3-hydroxy-5-carboxylate => L-erythro-4-Hydroxyglutamate. L-1-Pyrroline-3-hydroxy-5-carboxylate + NAD+ + 2 H2O <=> L-erythro-4-Hydroxyglutamate + NADH + H+ (R04444, EC 1.2.1.88). Catalysed by RHH-type transcriptional regulator, proline utilization regulon repressor / proline dehydrogenase / delta 1-pyrroline-5-carboxylate dehydrogenase: putA.
L-1-Pyrroline-3-hydroxy-5-carboxylate => L-erythro-4-Hydroxyglutamate. L-1-Pyrroline-3-hydroxy-5-carboxylate + NADP+ + 2 H2O <=> L-erythro-4-Hydroxyglutamate + NADPH + H+ (R04445, EC 1.2.1.88). Catalysed by RHH-type transcriptional regulator, proline utilization regulon repressor / proline dehydrogenase / delta 1-pyrroline-5-carboxylate dehydrogenase: putA.
L-Proline <=> D-Proline (R01255, EC 5.1.1.4). Catalysed by proline racemase: BCAM1488.
1-Pyrroline-2-carboxylate => L-Proline. L-Proline + NAD+ <=> 1-Pyrroline-2-carboxylate + NADH + H+ (R01246, EC 1.5.1.1). Catalysed by 1-piperideine-2-carboxylate/1-pyrroline-2-carboxylate reductase [NAD(P)H]: BCAM1485.
1-Pyrroline-2-carboxylate => L-Proline. L-Proline + NADP+ <=> 1-Pyrroline-2-carboxylate + NADPH + H+ (R01249, EC 1.5.1.1). Catalysed by 1-piperideine-2-carboxylate/1-pyrroline-2-carboxylate reductase [NAD(P)H]: BCAM1485.
L-Ornithine <=> L-Proline. L-Ornithine <=> L-Proline + Ammonia (R00671, EC 4.3.1.12). Catalysed by ornithine cyclodeaminase: BCAM0604.
Peptide => L-Proline. Peptide + H2O <=> L-Proline + Peptide (R00135, EC 3.4.11.5). Catalysed by proline iminopeptidase: pip (BCAM1240), pip (BCAM2366).

Compounds on the reference map, across all species
Peptide; S-Adenosyl-L-methionine; Pyruvate; L-Glutamate; Glyoxylate; L-Arginine; L-Ornithine; Urea; Putrescine; L-Proline; Agmatine; Sarcosine; p-Coumaroyl-CoA; Creatine; Spermidine; 4-Aminobutanoate; Feruloyl-CoA; 5-Aminopentanoate; N-Carbamoylputrescine; L-Aspartate 4-semialdehyde; Nitric oxide; 4-Aminobutyraldehyde; Guanidinoacetate; Spermine; D-Proline; Creatinine; Homocarnosine; 1,3-Diaminopropane; 4-Guanidinobutanoate; N-Carbamoylsarcosine; 5-Amino-2-oxopentanoic acid; S-Adenosylmethioninamine; Hydroxyproline; L-Glutamate 5-semialdehyde; N-Acetyl-L-glutamate 5-semialdehyde; Nopaline; Phosphocreatine; N-Methylhydantoin; 4-Guanidinobutanal; N-Acetylputrescine; 4-Acetamidobutanoate; 4-Guanidinobutanamide; Phosphoguanidinoacetate; L-Glutamyl 5-phosphate; N2-Succinyl-L-arginine; Norspermidine; N2-Succinyl-L-ornithine; 1-Pyrroline-2-carboxylate; 5-Guanidino-2-oxopentanoate; (S)-1-Pyrroline-5-carboxylate; Octopine; L-1-Pyrroline-3-hydroxy-5-carboxylate; trans-3-Hydroxy-L-proline; N-Succinyl-L-glutamate; N-Succinyl-L-glutamate 5-semialdehyde; N(omega)-Hydroxyarginine; N4-Acetylaminobutanal; L-4-Hydroxyglutamate semialdehyde; L-Arginine phosphate; (4R)-4-Hydroxy-2-oxoglutarate; L-erythro-4-Hydroxyglutamate; Feruloylputrescine; gamma-L-Glutamylputrescine; gamma-Glutamyl-gamma-aminobutyraldehyde; 4-(L-gamma-Glutamylamino)butanoate; Carboxyspermidine; Carboxynorspermidine; p-Coumaroylputrescine; cis-3-Hydroxy-L-proline

This pathway is Arginine and proline metabolism - Burkholderia cenocepacia J2315.
KEGG pathway bcj00330
Class: Metabolism > Amino acid metabolism

Modules complete in this genome
Polyamine biosynthesis, arginine => agmatine => putrescine => spermidine (M00133)
GABA biosynthesis, eukaryotes, putrescine => GABA (M00135)
Proline biosynthesis, glutamate => proline (M00015)
Arginine succinyltransferase pathway, arginine => glutamate (M00879)
Proline degradation, proline => glutamate (M00970)

Related pathways
Citrate cycle (TCA cycle); Arginine biosynthesis; Alanine, aspartate and glutamate metabolism; Glycine, serine and threonine metabolism; Cysteine and methionine metabolism; Lysine degradation; beta-Alanine metabolism; D-Amino acid metabolism; Glutathione metabolism; Glyoxylate and dicarboxylate metabolism; Butanoate metabolism; Pantothenate and CoA biosynthesis
